L-isoleucine biosynthesis V in an organism or community that the file does not name
Subsystem of azospira_genomic (mishakula-group/community_sampling), a genome-scale metabolic model of an organism or community that the file does not name. It holds 6 reactions and 6 genes.
The model file names no subsystems; reactions are grouped by the subsystem or pathway that their identifiers have in BiGG, VMH, KEGG or MetaCyc, so a group may be only a fragment of its pathway.

1. Acetate:CoA ligase (AMP-forming), EC 6.2.1.1
   ATP0 [oryzae_c] + CoA0 [oryzae_c] + Acetate0 [oryzae_c] + 0.01 oryzae_ACS_oryzae_c upper bound [fraction_reaction] → PPi0 [oryzae_c] + H+0 [oryzae_c] + AMP0 [oryzae_c] + Acetyl-CoA0 [oryzae_c]
   Genes: oryzae_NC_016616_1_2110023_2111990 or oryzae_NC_016616_1_2323047_2321500 or oryzae_NC_016616_1_2452855_2450909 or oryzae_NC_016616_1_3129493_3127547

2. ATP:acetate adenylyltransferase, EC 6.2.1.1
   ATP0 [oryzae_c] + Acetate0 [oryzae_c] + 0.01 oryzae_r0097_oryzae_c upper bound [fraction_reaction] → PPi0 [oryzae_c] + Acetyl adenylate0 [oryzae_c]
   Genes: oryzae_NC_016616_1_2110023_2111990 or oryzae_NC_016616_1_2323047_2321500 or oryzae_NC_016616_1_2452855_2450909 or oryzae_NC_016616_1_3129493_3127547

3. acetyl adenylate:CoA acetyltransferase, EC 6.2.1.1
   CoA0 [oryzae_c] + Acetyl adenylate0 [oryzae_c] + 0.01 oryzae_r0068_oryzae_c upper bound [fraction_reaction] → H+0 [oryzae_c] + AMP0 [oryzae_c] + Acetyl-CoA0 [oryzae_c]
   Genes: oryzae_NC_016616_1_2110023_2111990 or oryzae_NC_016616_1_2323047_2321500 or oryzae_NC_016616_1_2452855_2450909 or oryzae_NC_016616_1_3129493_3127547

4. L-Leucine:2-oxoglutarate aminotransferase, EC 2.6.1.42
   2-Oxoglutarate0 [oryzae_c] + L-Leucine0 [oryzae_c] + 0.01 oryzae_BCTA_glu_h_oryzae_c upper bound [fraction_reaction] ⇌ L-Glutamate0 [oryzae_c] + 4MOP0 [oryzae_c] + 0.01 oryzae_BCTA_glu_h_oryzae_c lower bound [fraction_reaction]
   Genes: oryzae_NC_016616_1_2149547_2148660 or oryzae_NC_016616_1_3579126_3580019

5. L-Valine:2-oxoglutarate aminotransferase, EC 2.6.1.42
   2-Oxoglutarate0 [oryzae_c] + L-Valine0 [oryzae_c] + 0.01 oryzae_BCTA_val_h_oryzae_c upper bound [fraction_reaction] ⇌ L-Glutamate0 [oryzae_c] + 3-Methyl-2-oxobutanoate0 [oryzae_c] + 0.01 oryzae_BCTA_val_h_oryzae_c lower bound [fraction_reaction]
   Genes: oryzae_NC_016616_1_2149547_2148660 or oryzae_NC_016616_1_3579126_3580019

6. L-Isoleucine:2-oxoglutarate aminotransferase, EC 2.6.1.42
   2-Oxoglutarate0 [oryzae_c] + L-Isoleucine0 [oryzae_c] + 0.01 oryzae_BCTA_oryzae_c upper bound [fraction_reaction] ⇌ L-Glutamate0 [oryzae_c] + 3MOP0 [oryzae_c] + 0.01 oryzae_BCTA_oryzae_c lower bound [fraction_reaction]
   Genes: oryzae_NC_016616_1_2149547_2148660 or oryzae_NC_016616_1_3579126_3580019

Genes: oryzae_NC_016616_1_2110023_2111990, oryzae_NC_016616_1_2323047_2321500, oryzae_NC_016616_1_2452855_2450909, oryzae_NC_016616_1_3129493_3127547, oryzae_NC_016616_1_2149547_2148660, oryzae_NC_016616_1_3579126_3580019